Pyruvate metabolism in Chlamydomonas reinhardtii
Subsystem of Chlamydomonas_reinhardtii_SEED_model (FarukEfe/McMasterU-iGEM-2025-Modelling), a genome-scale metabolic model of Chlamydomonas reinhardtii. It holds 6 reactions and 9 genes.
The model file names no subsystems; reactions are grouped by the subsystem or pathway that their identifiers have in BiGG, VMH, KEGG or MetaCyc, so a group may be only a fragment of its pathway.

1. S malate NAD plus oxidoreductase decarboxylating m0, EC 1.1.1.38, 1.1.1.39
   NAD + L-Malate => NADH + CO2 + Pyruvate  (mitochondria_0)
   Genes: Cre06.g268750.t1.2

2. (S)-Malate:NADP+ oxidoreductase(oxaloacetate-decarboxylating), EC 1.1.1.40
   NADP + L-Malate => NADPH + CO2 + Pyruvate  (stroma_0)
   Genes: Cre01.g022500.t1.2 or Cre14.g628650.t1.2 or Cre14.g629750.t2.1 or Cre14.g629700.t1.1 or Cre06.g251400.t1.2

3. ATP pyruvate phosphate phosphotransferase d0, EC 2.7.9.1
   ATP + Phosphate + Pyruvate => PPi + AMP + Phosphoenolpyruvate + 2 H+  (stroma_0)
   Genes: Cre17.g734548.t1.1 or Cre10.g424750.t1.2

4. acetyl CoA glyoxylate C acetyltransferase thioester hydrolysing carboxymethyl forming, EC 2.3.3.9, 4.1.3.2
   H2O + Acetyl-CoA + Glyoxalate => CoA + H+ + L-Malate  (cytosol_0)
   Genes: Cre03.g144807.t1.1

5. (S)-Malate:NADP+ oxidoreductase(oxaloacetate-decarboxylating), EC 1.1.1.40
   NADP + L-Malate => NADPH + CO2 + Pyruvate  (cytosol_0)
   Genes: Cre01.g022500.t1.2 or Cre14.g628650.t1.2 or Cre14.g629750.t2.1 or Cre14.g629700.t1.1 or Cre06.g251400.t1.2

6. ATP:pyruvate,water phosphotransferase, EC 2.7.9.2
   H2O + ATP + Pyruvate => Phosphate + AMP + Phosphoenolpyruvate + 3 H+  (cytosol_0)
   Genes: unknown gene